One subsystem of EMBL GEMs Chryseobacterium antarcticum LMG 24720, a genome-scale metabolic model of Chryseobacterium antarcticum LMG 24720: 4 reactions and 3 genes.
The model file names no subsystems; reactions are grouped by the subsystem or pathway that their identifiers have in BiGG, VMH, KEGG or MetaCyc, so a group may be only a fragment of its pathway.

- DCMP + H+ + H2O <=> DUMP + Ammonium in the cytosol. DCMP deaminase (EC 3.5.4.12), encoded by WP_034718485.1.
- Cytidine + ITP => CMP + H+ + IDP in the cytosol. ITP:cytidine 5'-phosphotransferase (EC 2.7.1.48), encoded by WP_034716063.1.
- H+ + IDP + Phosphoenolpyruvate => ITP + Pyruvate in the cytosol. Pyruvate kinase(5) (EC 2.7.1.40), encoded by WP_034718625.1.
- ITP + Uridine => H+ + IDP + UMP in the cytosol. Uridine kinase (ITP:Uridine) (EC 2.7.1.48), encoded by WP_034716063.1.

Subsystem: Pyrimidine metabolism